A KEGG organism pathway
Organism: Aurantimicrobium sp. INA4 (Prokaryotes > Bacteria > Actinomycetota > Aurantimicrobium)
Derived from the reference map by orthology, which does not show that the pathway is active here.
Only part of this genome's gene assignments is listed here.

Genes:
  mmuM (AINA4_03310): homocysteine S-methyltransferase [K00547; EC 2.1.1.10]
  glyA (AINA4_02710): glycine hydroxymethyltransferase [K00600; EC 2.1.2.1]

The pathway described above: Folate transport and metabolism - Aurantimicrobium sp. INA4
KEGG pathway aut04981
Class: Organismal Systems > Digestive system
